Pyrimidine metabolism in Acinetobacter baumannii strain 405416.6
Subsystem of iCN718 strain model 405416.6, a genome-scale metabolic model of Acinetobacter baumannii strain 405416.6. It holds 27 reactions and 15 genes.

- ATP C10H12N5O13P3 + DTMP C10H13N2O8P <-> ADP C10H12N5O10P2 + DTDP C10H13N2O11P2 in the cytosol. DTMP kinase (EC 2.7.4.12, 2.7.4.13, 2.7.4.9), encoded by ABAYE0933.
- ATP C10H12N5O13P3 + DTDP C10H13N2O11P2 <-> ADP C10H12N5O10P2 + DTTP C10H13N2O14P3 in the cytosol. Nucleoside-diphosphate kinase (ATP:dTDP) (EC 2.7.4.6), encoded by ABAYE3267.
- ATP C10H12N5O13P3 + CMP C9H12N3O8P <-> ADP C10H12N5O10P2 + CDP C9H12N3O11P2 in the cytosol. Cytidylate kinase (CMP) (EC 2.7.4.14, 2.7.4.25), encoded by ABAYE2062.
- ATP C10H12N5O13P3 + CDP C9H12N3O11P2 <-> ADP C10H12N5O10P2 + CTP C9H12N3O14P3 in the cytosol. Nucleoside-diphosphate kinase (ATP:CDP) (EC 2.7.4.6), encoded by ABAYE3267.
- CTP C9H12N3O14P3 + H2O + H+ -> Ammonium + UTP C9H11N2O15P3 in the cytosol. DCTP deaminase (EC 3.5.4.13), encoded by ABAYE3025.
- ATP C10H12N5O13P3 + L-Glutamine + H2O + UTP C9H11N2O15P3 -> ADP C10H12N5O10P2 + CTP C9H12N3O14P3 + L-Glutamate + 2 H+ + Phosphate in the cytosol. CTP synthase (glutamine) (EC 6.3.4.2), encoded by pyrG.
- H2O + UTP C9H11N2O15P3 -> H+ + Diphosphate + UMP C9H11N2O9P in the cytosol. Nucleoside triphosphate pyrophosphorylase (utp) (EC 3.6.1.8, 3.6.1.9), encoded by ABAYE3179.
- 5-Phospho-alpha-D-ribose 1-diphosphate + Uracil <-> Diphosphate + UMP C9H11N2O9P in the cytosol. Uracil phosphoribosyltransferase (EC 2.4.2.9), encoded by ABAYE3047.
- H2O + UMP C9H11N2O9P -> Phosphate + Uridine in the cytosol. 5'-nucleotidase (UMP) (EC 3.1.3.5), encoded by ABAYE1047 or ABAYE1886.
- CDP C9H12N3O11P2 + Reduced thioredoxin -> DCDP C9H12N3O10P2 + H2O + Oxidized thioredoxin in the cytosol. Ribonucleoside-diphosphate reductase (CDP) (EC 1.17.4.1), encoded by ABAYE3065 and ABAYE3067.
- ATP C10H12N5O13P3 + DCDP C9H12N3O10P2 <-> ADP C10H12N5O10P2 + DCTP C9H12N3O13P3 in the cytosol. Nucleoside-diphosphate kinase (ATP:dCDP) (EC 2.7.4.6), encoded by ABAYE3267.
- DCTP C9H12N3O13P3 + H2O + H+ -> DUTP C9H11N2O14P3 + Ammonium in the cytosol. DCTP deaminase (EC 3.5.4.13), encoded by ABAYE3025.
- ATP C10H12N5O13P3 + DUDP C9H11N2O11P2 <-> ADP C10H12N5O10P2 + DUTP C9H11N2O14P3 in the cytosol. Nucleoside-diphosphate kinase (ATP:dUDP) (EC 2.7.4.6), encoded by ABAYE3267.
- DUTP C9H11N2O14P3 + H2O -> DUMP C9H11N2O8P + H+ + Diphosphate in the cytosol. DUTP diphosphatase (EC 3.6.1.-, 3.6.1.23, 3.6.1.9), encoded by ABAYE3179 or ABAYE2929.
- ATP C10H12N5O13P3 + DUMP C9H11N2O8P <-> ADP C10H12N5O10P2 + DUDP C9H11N2O11P2 in the cytosol. Uridylate kinase (dUMP) (EC 2.7.4.13, 2.7.4.4, 2.7.4.9), encoded by ABAYE0933.
- ATP C10H12N5O13P3 + DCMP C9H12N3O7P <-> ADP C10H12N5O10P2 + DCDP C9H12N3O10P2 in the cytosol. Cytidylate kinase (dCMP) (EC 2.7.4.13, 2.7.4.14, 2.7.4.25), encoded by ABAYE2062.
- H+ + Nicotinamide adenine dinucleotide phosphate - reduced + Oxidized thioredoxin -> Nicotinamide adenine dinucleotide phosphate + Reduced thioredoxin in the cytosol. Thioredoxin reductase (NADPH) (EC 1.6.4.5, 1.8.1.9), encoded by ABAYE2940 or ABAYE3661.
- Reduced thioredoxin + UDP C9H11N2O12P2 -> DUDP C9H11N2O11P2 + H2O + Oxidized thioredoxin in the cytosol. Ribonucleoside-diphosphate reductase (UDP) (EC 1.17.4.1), encoded by ABAYE3065 and ABAYE3067.
- Deoxyuridine + Phosphate -> 2-Deoxy-D-ribose 1-phosphate + Uracil in the cytosol. Deoxyuridine phosphorylase (EC 2.4.2.1, 2.4.2.2, 2.4.2.3), no gene assigned.
- 2 H+ + Alpha-D-Ribose 5-phosphate + Uracil <-> H2O + Pseudouridine 5 phosphate C9H11N2O9P in the cytosol. Pseudouridylate synthase, encoded by ABAYE1445.
- Cytosine + H2O + H+ <-> Ammonium + Uracil in the cytosol. Cytosine deaminase (EC 3.5.4.1), no gene assigned.
- CMP C9H12N3O8P + H2O -> Cytidine + Phosphate in the cytosol. 5'-nucleotidase (CMP) (EC 3.1.3.5, 3.1.3.91), encoded by ABAYE1047 or ABAYE1886.
- Cytidine + H2O + H+ -> Ammonium + Uridine in the cytosol. Cytidine deaminase (EC 3.5.4.5), no gene assigned.
- DCMP C9H12N3O7P + H2O -> Deoxycytidine + Phosphate in the cytosol. 5'-nucleotidase (dCMP) (EC 3.1.3.5, 3.1.3.89), encoded by ABAYE1047 or ABAYE1886.
- DTMP C10H13N2O8P + H2O -> Phosphate + Thymidine C10H14N2O5 in the cytosol. 5'-nucleotidase (dTMP) (EC 3.1.3.35, 3.1.3.5, 3.1.3.89), encoded by ABAYE1047 or ABAYE1886.
- Phosphate + Thymidine C10H14N2O5 -> 2-Deoxy-D-ribose 1-phosphate + Thymine C5H6N2O2 in the cytosol. Thymidine phosphorylase (EC 2.4.2.2, 2.4.2.4), no gene assigned.
- 5-Methylcytosine + H2O + H+ -> Ammonium + Thymine C5H6N2O2 in the cytosol. 5-Methylcytosine aminohydrolase (EC 3.5.4.1), no gene assigned.

Genes: pyrG, ABAYE3267, ABAYE3065, ABAYE3067, ABAYE0933, ABAYE2062, ABAYE2940, ABAYE3661, ABAYE3047, ABAYE1445, ABAYE1047, ABAYE1886, ABAYE3025, ABAYE3179, ABAYE2929